AGORA 1.03 Bacteroides sp. 3_1_40A: Purine catabolism
Organism: Bacteroides sp. 3_1_40A
12 reactions and 9 genes.

1. 5aizc decarboxylase
   5-amino-1-(5-phospho-D-ribosyl)imidazole-4-carboxylate + H+ -> 5-amino-1-(5-phospho-D-ribosyl)imidazole + CO2  (cytosol)
   Genes: 469593.3.peg.584

2. R06605 (unclear reaction, KEGG)
   5-Hydroxy-2-oxo-4-ureido-2,5-dihydro-1H-imidazole-5-carboxylate + H+ -> (R)-Allantoin + CO2  (cytosol)

3. 2-oxo-4-hydroxy-4-carboxy-5-ureidoimidazoline decarboxylase
   5-Hydroxy-2-oxo-4-ureido-2,5-dihydro-1H-imidazole-5-carboxylate + H+ -> Allantoin + CO2  (cytosol)

4. RE3352C
   5-Hydroxyisourate + H2O <-> Allantoin + CO2  (cytosol)

5. 5-Nucleotidase (IMP), EC 3.1.3.5, 3.1.3.99
   H2O + IMP -> Inosine + phosphate  (cytosol)
   Genes: (469593.3.peg.3724 and 469593.3.peg.3725 and 469593.3.peg.3726) or 469593.3.peg.3998

6. Purine-Nucleoside Phosphorylase (Inosine), EC 2.4.2.1, 2.4.2.15
   Inosine + phosphate <-> Hypoxanthine + alpha-D-Ribose 1-phosphate  (cytosol)
   Genes: 469593.3.peg.1876 or 469593.3.peg.6

7. Purine-Nucleoside Phosphorylase (Deoxyinosine), EC 2.4.2.1, 2.4.2.4
   Deoxyinosine + phosphate <-> 2-Deoxy-D-ribose 1-phosphate + Hypoxanthine  (cytosol)
   Genes: 469593.3.peg.1876 or 469593.3.peg.6

8. Purine-Nucleoside Phosphorylase (Deoxyadenosine), EC 2.4.2.1
   2-deoxyadenosine + phosphate <-> 2-Deoxy-D-ribose 1-phosphate + Adenine  (cytosol)
   Genes: 469593.3.peg.1876 or 469593.3.peg.6

9. Purine-Nucleoside Phosphorylase (Deoxyguanosine), EC 2.4.2.1, 2.4.2.4
   Deoxyguanosine + phosphate <-> 2-Deoxy-D-ribose 1-phosphate + Guanine  (cytosol)
   Genes: 469593.3.peg.1876 or 469593.3.peg.6

10. Guanine Deaminase, EC 3.5.4.3
   Guanine + H2O + H+ -> Ammonium + Xanthine  (cytosol)
   Genes: 469593.3.peg.4452

11. xanthine phosphoribosyltransferase, EC 2.4.2.22, 2.4.2.8
   5-Phospho-alpha-D-ribose 1-diphosphate + Xanthine -> Diphosphate + Xanthosine 5-phosphate  (cytosol)
   Genes: 469593.3.peg.3112

12. Purine-Nucleoside Phosphorylase (Guanosine), EC 2.4.2.1, 2.4.2.15
   Guanosine + phosphate <-> Guanine + alpha-D-Ribose 1-phosphate  (cytosol)
   Genes: 469593.3.peg.1876 or 469593.3.peg.6